Path2Models BMID000000140837: Benzoate degradation
Organism: Brucella abortus (strain S19)
19 reactions and 43 genes.
The model assigns no subsystems; reactions are grouped by the KEGG pathway of their KEGG reaction, so a group may be only a fragment of its pathway. Arrows are two-way because the pipeline did not curate directions.

reaction | equation | compartment | EC | gene rule | PMID
MNXR341_i: Acetyl-CoA:acetyl-CoA C-acetyltransferase | CoA + acetoacetyl-CoA(4-) <-> 2 acetyl-CoA(4-) | intracellular | 2.3.1.16, 2.3.1.9 | BAbS19_I16650 or BAbS19_II04180 or BAbS19_II07320 | -
MNXR209_i: Succinyl-CoA:acetyl-CoA C-acyltransferase | CoA + 3-oxoadipyl-CoA(5-) <-> acetyl-CoA(4-) + succinyl-CoA(5-) | intracellular | 2.3.1.-, 2.3.1.16, 2.3.1.174 | BAbS19_II05670 | -
MNXR353_i: acetaldehyde:NAD+ oxidoreductase (CoA-acetylating) | H(+) + NADH(2-) + acetyl-CoA(4-) <-> CoA + acetaldehyde + NAD(+) | intracellular | 1.2.1.10 | MetaCyc_GHI6_2359_MONOMER or MetaCyc_GHI6_2576_MONOMER or MetaCyc_GHI6_2808_MONOMER or MetaCyc_GHI6_2949_MONOMER or MetaCyc_GHI6_2990_MONOMER or MetaCyc_GHI6_3087_MONOMER or MetaCyc_GHI6_3093_MONOMER or MetaCyc_GHI6_3103_MONOMER or MetaCyc_GHI6_194_MONOMER or MetaCyc_GHI6_361_MONOMER or MetaCyc_GHI6_1548_MONOMER or MetaCyc_GHI6_1925_MONOMER | -
MNXR7517_i: benzene,NADH:oxygene 1,2-oxidoreductase | H(+) + NADH(2-) + benzene + dioxygen <-> cis-1,2-dihydrobenzene-1,2-diol + NAD(+) | intracellular | 1.14.12.3 | BAbS19_II04810 | -
MNXR14769_i: 4-hydroxybenzoate,NADH:oxygen oxidoreductase (3-hydroxylating) | H2O + 3,4-dihydroxybenzoate + NAD(+) <-> H(+) + NADH(2-) + 4-hydroxybenzoate + dioxygen | intracellular | 1.14.13.33 | BAbS19_II05620 | -
MNXR230_i: 4-hydroxybenzoate,NADPH:oxygen oxidoreductase (3-hydroxylating) | H2O + 3,4-dihydroxybenzoate + NADP(+) <-> H(+) + 4-hydroxybenzoate + dioxygen + NADPH | intracellular | 1.14.13.2, 1.14.13.33 | BAbS19_II05620 or MetaCyc_GHI6_2605_MONOMER | -
MNXR4119_i: Protocatechuate:oxygen 3,4-oxidoreductase (decyclizing) | 2 H(+) + 3-carboxy-cis,cis-muconate(3-) <-> 3,4-dihydroxybenzoate + dioxygen | intracellular | 1.13.11.3 | BAbS19_II05570 or BAbS19_II05580 or MetaCyc_GHI6_2600_MONOMER | -
MNXR55134_i: Catechol:oxygen 2,3-oxidoreductase (decyclizing) | H(+) + 2-Hydroxymuconate semialdehyde <-> H(+) + catechol + dioxygen | intracellular | 1.13.11.2 | BAbS19_II10430 | -
MNXR60518_i: 2,3-dihydroxybenzenesulfonate 2,3-dioxygenase | H2O + 2,3-dihydroxybenzenesulfonate + dioxygen <-> 2 H(+) + (3E)-2-oxohex-3-enedioate + HSO(3)(-) | intracellular | 1.13.11.2 | BAbS19_II10430 | -
MNXR59375_i: 4-Oxalocrotonate carboxy-lyase | H(+) + (3E)-2-oxohex-3-enedioate <-> CO(2) + 2-Hydroxy-2,4-pentadienoate | intracellular | 4.1.1.77 | MetaCyc_GHI6_3090_MONOMER | -
MNXR228_i: 4-Carboxymuconolactone carboxy-lyase | H(+) + 2-(carboxylatomethyl)-5-oxo-2,5-dihydro-2-furoate(2-) <-> CO(2) + 5-oxo-4,5-dihydro-2-furylacetate | intracellular | 4.1.1.44 | BAbS19_II05590 or MetaCyc_GHI6_2602_MONOMER | -
MNXR4008_i: 4-carboxymethylbut-3-en-4-olide enol-lactonohydrolase | H2O + 5-oxo-4,5-dihydro-2-furylacetate <-> H(+) + 3-oxoadipate | intracellular | 3.1.1.24 | BAbS19_II05600 or MetaCyc_GHI6_2603_MONOMER | -
MNXR184_i: Succinyl-CoA:3-oxoadipate CoA-transferase | 3-oxoadipate + succinyl-CoA(5-) <-> 3-oxoadipyl-CoA(5-) + succinate(2-) | intracellular | 2.8.3.6 | BAbS19_II05650 or BAbS19_II05660 | -
MNXR7242_i: 3-oxoadipate:NADP+ oxidoreductase | H(+) + maleylacetate + NADPH <-> NADP(+) + 3-oxoadipate | intracellular | 1.3.1.32 | MetaCyc_GHI6_3103_MONOMER | -
MNXR5688_i: (S)-3-Hydroxybutanoyl-CoA:NADP+ oxidoreductase | H(+) + acetoacetyl-CoA(4-) + NADPH <-> (S)-3-hydroxybutanoyl-CoA(4-) + NADP(+) | intracellular | 1.1.1.157, 1.1.1.35 | BAbS19_I18480 or BAbS19_II02060 or BAbS19_II09730 or BAbS19_II04190 | -
MNXR1863_i: (S)-3-Hydroxybutanoyl-CoA hydro-lyase | H2O + crotonoyl-CoA(4-) <-> (S)-3-hydroxybutanoyl-CoA(4-) | intracellular | 4.2.1.-, 4.2.1.116, 4.2.1.17, 4.2.1.55 | BAbS19_I20460 or BAbS19_II04190 or MetaCyc_GHI6_3019_MONOMER or MetaCyc_GHI6_13_MONOMER or MetaCyc_GHI6_398_MONOMER or MetaCyc_GHI6_1926_MONOMER or MetaCyc_GHI6_2055_MONOMER | -
MNXR8533_i: Glutaconyl-1-CoA carboxy-lyase | H(+) + trans-glutaconyl-CoA <-> CO(2) + crotonoyl-CoA(4-) | intracellular | 1.3.8.6, 4.1.1.70 | MetaCyc_GHI6_1021_MONOMER | -
MNXR55632_i: 2-Hydroxymuconate semialdehyde:NAD+ 6-oxidoreductase | 2-Hydroxymuconate semialdehyde + H2O + NAD(+) <-> H(+) + NADH(2-) + (3E)-2-oxohex-3-enedioate | intracellular | 1.2.1.-, 1.2.1.32, 1.2.1.85 | MetaCyc_GHI6_3093_MONOMER | -
MNXR3655_i: 2-Carboxy-2,5-dihydro-5-oxofuran-2-acetate lyase (decyclizing) | H(+) + 3-carboxy-cis,cis-muconate(3-) <-> 2-(carboxylatomethyl)-5-oxo-2,5-dihydro-2-furoate(2-) | intracellular | 5.5.1.2 | BAbS19_II05560 or MetaCyc_GHI6_2599_MONOMER | -

Genes: BAbS19_I20460, BAbS19_II04190, MetaCyc_GHI6_3019_MONOMER, MetaCyc_GHI6_13_MONOMER, MetaCyc_GHI6_398_MONOMER, MetaCyc_GHI6_1926_MONOMER, MetaCyc_GHI6_2055_MONOMER, BAbS19_I16650, BAbS19_II04180, BAbS19_II07320, BAbS19_II04810, BAbS19_II05620, MetaCyc_GHI6_2605_MONOMER, BAbS19_II05570, BAbS19_II05580, MetaCyc_GHI6_2600_MONOMER, BAbS19_II05560, MetaCyc_GHI6_2599_MONOMER, BAbS19_II05590, MetaCyc_GHI6_2602_MONOMER, BAbS19_I18480, BAbS19_II02060, BAbS19_II09730, BAbS19_II05670, BAbS19_II05600, MetaCyc_GHI6_2603_MONOMER, BAbS19_II05650, BAbS19_II05660, BAbS19_II10430, MetaCyc_GHI6_1021_MONOMER, MetaCyc_GHI6_2359_MONOMER, MetaCyc_GHI6_2576_MONOMER, MetaCyc_GHI6_2808_MONOMER, MetaCyc_GHI6_2949_MONOMER, MetaCyc_GHI6_2990_MONOMER, MetaCyc_GHI6_3087_MONOMER, MetaCyc_GHI6_3093_MONOMER, MetaCyc_GHI6_3103_MONOMER, MetaCyc_GHI6_194_MONOMER, MetaCyc_GHI6_361_MONOMER, MetaCyc_GHI6_1548_MONOMER, MetaCyc_GHI6_1925_MONOMER, MetaCyc_GHI6_3090_MONOMER